Pathway: Efferocytosis - Pseudomonas putida GB-1
KEGG pathway ppg04148
Organism: Pseudomonas putida GB-1 (Prokaryotes > Bacteria > other Gammaproteobacteria > Pseudomonas)
Genes are placed on KEGG's reference pathway by orthology. The organism may not use every step.
Class: Cellular Processes > Transport and catabolism

Genes:
  PputGB1_0908: Ornithine decarboxylase [K01581; EC 4.1.1.17]
  PputGB1_4532: ubiquinol-cytochrome c reductase, iron-sulfur subunit [K00411; EC 7.1.1.8]
